Gut microbiome atlas model msp_0274: Carbon fixation in photosynthetic organisms
Organism: Sellimonas intestinalis == Drancourtella massiliensis (metagenomic species pangenome msp_0274)
3 reactions.
The model file names no subsystems; reactions are grouped by the subsystem or pathway that their identifiers have in BiGG, VMH, KEGG or MetaCyc, so a group may be only a fragment of its pathway.

reaction | equation | compartment | EC | gene rule | PMID
rxn00548: D-Fructose-6-phosphate D-erythrose-4-phosphate-lyase | Phosphate + H+ + D-fructose-6-phosphate → H2O + Acetylphosphate + D-Erythrose4-phosphate | cytosol | 4.1.2.9, 4.1.2.22 | - | -
rxn00785: D-Fructose 6-phosphate:D-glyceraldehyde-3-phosphate glycolaldehyde | D-fructose-6-phosphate + Glyceraldehyde3-phosphate ⇌ D-Xylulose5-phosphate + D-Erythrose4-phosphate | cytosol | 2.2.1.1 | - | -
rxn01334: Sedoheptulose 1,7-bisphosphate D-glyceraldehyde-3-phosphate-lyase | Sedoheptulose 1,7-bisphosphate ⇌ Glycerone-phosphate + D-Erythrose4-phosphate | cytosol | 4.1.2.13 | - | -